Citrate cycle (TCA cycle) in Microcystis aeruginosa PCC 9809
Subsystem of Microcystis_aeruginosa_PCC_9809_net_KBase_model (jackmeersman/ComputationalBiologyResearch), a genome-scale metabolic model of Microcystis aeruginosa PCC 9809. It holds 9 reactions and 10 genes.
The model file names no subsystems; reactions are grouped by the subsystem or pathway that their identifiers have in BiGG, VMH, KEGG or MetaCyc, so a group may be only a fragment of its pathway.

1. (S)-malate:NAD+ oxidoreductase, EC 1.1.1.299, 1.1.1.37
   NAD + L-Malate <-> NADH + Oxaloacetate + H+  (cytosol_0)
   Genes: ((kb|g.24956.CDS.4343)) or ((kb|g.24956.CDS.4343))

2. acetyl CoA oxaloacetate C acetyltransferase thioester hydrolysing, EC 2.3.3.1, 2.3.3.16, 2.3.3.3
   H2O + Acetyl-CoA + Oxaloacetate -> CoA + H+ + Citrate  (cytosol_0)
   Genes: ((kb|g.24956.CDS.1842)) or ((kb|g.24956.CDS.1980))

3. citrate hydro lyase cis aconitate forming, EC 4.2.1.3, 4.2.1.4
   Citrate <-> H2O + cis-Aconitate  (cytosol_0)
   Genes: kb|g.24956.CDS.2004 or kb|g.24956.CDS.2001

4. isocitrate hydro lyase cis aconitate forming, EC 4.2.1.3
   Isocitrate <-> H2O + cis-Aconitate  (cytosol_0)
   Genes: kb|g.24956.CDS.2004 or kb|g.24956.CDS.2001

5. Succinate:CoA ligase (ADP-forming), EC 6.2.1.5
   ATP + CoA + Succinate <-> ADP + Phosphate + Succinyl-CoA  (cytosol_0)
   Genes: (kb|g.24956.CDS.4554) and (kb|g.24956.CDS.3918)

6. Isocitrate:NAD+ oxidoreductase (decarboxylating), EC 1.1.1.286, 1.1.1.41
   NAD + Isocitrate -> NADH + CO2 + 2-Oxoglutarate  (cytosol_0)
   Genes: kb|g.24956.CDS.3055

7. S malate hydro lyase fumarate forming, EC 4.2.1.2
   L-Malate <-> H2O + Fumarate  (cytosol_0)
   Genes: kb|g.24956.CDS.522

8. Isocitrate:NADP+ oxidoreductase (decarboxylating), EC 1.1.1.42
   NADP + Isocitrate <-> NADPH + H+ + Oxalosuccinate  (cytosol_0)
   Genes: kb|g.24956.CDS.2566

9. oxalosuccinate carboxy lyase 2 oxoglutarate forming, EC 1.1.1.42, 4.1.1.-
   H+ + Oxalosuccinate -> CO2 + 2-Oxoglutarate  (cytosol_0)
   Genes: kb|g.24956.CDS.2566